Cardiolipin Biosynthesis CL(16:0/18:2(9Z,12Z)/20:3(11Z,14Z,17Z)/16:1(9Z)) (SMP0206602)

Organism: Homo sapiens
Category: Metabolic

Summary:
Cardiolipin (CL) is an important component of the inner mitochondrial membrane where it constitutes about 20% of the total lipid composition. It is essential for the optimal function of numerous enzymes that are involved in mitochondrial energy metabolism (Wikipedia). Cardiolipin biosynthesis occurs mainly in the mitochondria, but there also exists an alternative synthesis route for CDP-diacylglycerol that takes place in the endoplasmic reticulum. This second route may supplement this pathway. All membrane-localized enzymes are coloured dark green in the image. First, dihydroxyacetone phosphate (or glycerone phosphate) from glycolysis is used by the cytosolic enzyme glycerol-3-phosphate dehydrogenase [NAD(+)] to synthesize sn-glycerol 3-phosphate. Second, the mitochondrial outer membrane enzyme glycerol-3-phosphate acyltransferase esterifies an acyl-group to the sn-1 position of sn-glycerol 3-phosphate to form 1-acyl-sn-glycerol 3-phosphate (lysophosphatidic acid or LPA). Third, the enzyme 1-acyl-sn-glycerol-3-phosphate acyltransferase converts LPA into phosphatidic acid (PA or 1,2-diacyl-sn-glycerol 3-phosphate) by esterifying an acyl-group to the sn-2 position of the glycerol backbone. PA is then transferred to the inner mitochondrial membrane to continue cardiolipin synthesis. Fourth, magnesium-dependent phosphatidate cytidylyltransferase catalyzes the conversion of PA into CDP-diacylglycerol. Fifth, CDP-diacylglycerol--glycerol-3-phosphate 3-phosphatidyltransferase synthesizes phosphatidylglycerophosphate (PGP). Sixth, phosphatidylglycerophosphatase and protein-tyrosine phosphatase dephosphorylates PGP to form phosphatidylglycerol (PG). Last, cardiolipin synthase catalyzes the synthesis of cardiolipin by transferring a phosphatidyl group from a second CDP-diacylglycerol to PG. It requires a divalent metal cation cofactor.

Proteins:
Glycerol-3-phosphate dehydrogenase [NAD(+)], cytoplasmic (GPD1, P21695); 1-Acyl-sn-glycerol-3-phosphate acyltransferase epsilon (AGPAT5, Q9NUQ2); Phosphatidate cytidylyltransferase 2 (CDS2, O95674); CDP-diacylglycerol--glycerol-3-phosphate 3-phosphatidyltransferase, mitochondrial (PGS1, Q32NB8); Phosphatidylglycerophosphatase and protein-tyrosine phosphatase 1 (PTPMT1, Q8WUK0); Cardiolipin synthase (CRLS1, Q9UJA2); Glycerol-3-phosphate acyltransferase

Genes in the diagram:
GPAM

Metabolites:
CDP-DG(16:0/18:2(9Z,12Z)); Coenzyme A; Cytidine monophosphate; Cytidine triphosphate; Dihydroxyacetone phosphate; Glycerol 3-phosphate; Hydrogen Ion; Linoleoyl-CoA; LysoPA(16:0/0:0); NAD; NADH; PA(16:0/18:2(9Z,12Z)); PG(16:0/16:0); PGP(16:0/18:2(9Z,12Z)); Phosphate; Pyrophosphate; Water

Reactions among these elements:
1. Dihydroxyacetone phosphate + NADH => Glycerol 3-phosphate + NAD; catalysed by Glycerol-3-phosphate dehydrogenase [NAD(+)], cytoplasmic (GPD1)
2. LysoPA(16:0/0:0) + Linoleoyl-CoA => PA(16:0/18:2(9Z,12Z)) + Coenzyme A; catalysed by 1-Acyl-sn-glycerol-3-phosphate acyltransferase epsilon (AGPAT5)
3. Cytidine triphosphate + PA(16:0/18:2(9Z,12Z)) => Pyrophosphate + CDP-DG(16:0/18:2(9Z,12Z)); catalysed by Phosphatidate cytidylyltransferase 2 (CDS2)
4. CDP-DG(16:0/18:2(9Z,12Z)) + Glycerol 3-phosphate => PGP(16:0/18:2(9Z,12Z)) + Cytidine monophosphate; catalysed by CDP-diacylglycerol--glycerol-3-phosphate 3-phosphatidyltransferase, mitochondrial (PGS1)

References:
PMID 16678169, PMID 21173190, PMID 22409430, PMID 16460752, PMID 24549054, PMID 7772607, PMID 14702039, PMID 17974005